Starch and sucrose metabolism in Lactiplantibacillus plantarum
Subsystem of Lactobacillus plantarum strain MF1298 (Tjmoutinho/Lactobacillus), a genome-scale metabolic model of Lactiplantibacillus plantarum. It holds 10 reactions and 16 genes.
The model file names no subsystems; reactions are grouped by the subsystem or pathway that their identifiers have in BiGG, VMH, KEGG or MetaCyc, so a group may be only a fragment of its pathway.

- ATP + Glucose-1-phosphate <=> PPi + ADPglucose in the cytosol. ATP:alpha-D-glucose-1-phosphate adenylyltransferase (EC 2.7.7.27), encoded by 1590_._323_._peg_._20 and 1590_._323_._peg_._21.
- Phosphate + TRHL <=> D-Glucose + beta-D-Glucose 1-phosphate in the cytosol. alpha,alpha-Trehalose:orthophosphate beta-D-glucosyltransferase (EC 2.4.1.64), encoded by 1590_._323_._peg_._1444 or 1590_._323_._peg_._162.
- Phosphate + Maltose <=> D-Glucose + beta-D-Glucose 1-phosphate in the cytosol. Maltose:phosphate 1-beta-D-glucosyltransferase (EC 2.4.1.8), encoded by 1590_._323_._peg_._1444 or 1590_._323_._peg_._162.
- H2O + Trehalose 6-phosphate <=> D-Glucose + D-glucose-6-phosphate in the cytosol. alpha,alpha-Trehalose-6-phosphate phosphoglucohydrolase (EC 3.2.1.122, 3.2.1.93), encoded by 1590_._323_._peg_._1968 or 1590_._323_._peg_._227.
- H2O + Amylotriose <=> D-Glucose + Maltose in the cytosol. Maltodextrin glucosidase (maltotriose) (EC 2.4.1.8, 3.2.1.20), encoded by 1590_._323_._peg_._155 or 1590_._323_._peg_._170 or 1590_._323_._peg_._173 or 1590_._323_._peg_._3357.
- H2O + Maltose => 2 D-Glucose in the cytosol. maltose glucohydrolase (EC 3.2.1.20), encoded by (1590_._323_._peg_._155 or 1590_._323_._peg_._170 or 1590_._323_._peg_._173 or 1590_._323_._peg_._3357) or 1590_._323_._peg_._3037 or 1590_._323_._peg_._3064.
- beta-D-Glucose 1-phosphate <=> beta-D-Glucose 6-phosphate in the cytosol. beta-D-Glucose 1-phosphate 1,6-phosphomutase (EC 5.4.2.6), encoded by (1590_._323_._peg_._28 or 1590_._323_._peg_._57) or (1590_._323_._peg_._28 or 1590_._323_._peg_._57).
- H2O + CELB => 2 beta-D-Glucose in the cytosol. cellobiose glucohydrolase (EC 3.2.1.21), encoded by 1590_._323_._peg_._3062.
- H+ + Glucose-1-phosphate + 1,3-Bisphospho-D-glycerate <=> 3-Phosphoglycerate + alpha-D-glucose-1,6-biphosphate in the cytosol. 3-phospho-D-glyceroyl-phosphate:alpha-D-glucose-1-phosphate 6-phosphotransferase (EC 2.7.1.106), encoded by 1590_._323_._peg_._1592.
- H2O + CELB => 2 D-Glucose in the cytosol. cellobiose glucohydrolase (EC 3.2.1.21, 3.2.1.74), encoded by 1590_._323_._peg_._3062.